AGORA2 Salmonella enterica subsp enterica serovar Montevideo str CT 02035327: Fructose and mannose metabolism
Organism: Salmonella enterica subsp enterica serovar Montevideo str CT 02035327
19 reactions and 19 genes.

1. D-Fructose 1-Phosphate D-Glyceraldehyde-3-Phosphate-Lyase, EC 4.1.2.13
   D-Fructose 1-phosphate <=> Dihydroxyacetone phosphate + D-Glyceraldehyde  (cytosol)
   Genes: SEEM5327_RS41370

2. L-fuculose 1-phosphate aldolase, EC 4.1.2.17
   L-Fuculose 1-phosphate <=> Dihydroxyacetone phosphate + (S)-lactaldehyde  (cytosol)
   Genes: SEEM5327_RS41830

3. Rhamnulose-1-phosphate aldolase, EC 4.1.2.19
   L-Rhamnulose 1-phosphate <=> Dihydroxyacetone phosphate + (S)-lactaldehyde  (cytosol)
   Genes: SEEM5327_RS27065

4. L-fucose isomerase, EC 5.3.1.25
   L-fucose <=> L-fuculose  (cytosol)
   Genes: SEEM5327_RS41820

5. L-fuculokinase, EC 2.7.1.51
   ATP + L-fuculose => ADP + L-Fuculose 1-phosphate + H+  (cytosol)
   Genes: SEEM5327_RS41815

6. Hexokinase (D-Mannose:ATP), EC 2.7.1.1, 2.7.1.7
   ATP + D-Mannose => ADP + H+ + D-Mannose 6-phosphate  (cytosol)

7. Mannose-6-Phosphate Isomerase, EC 5.3.1.8
   D-Mannose 6-phosphate <=> D-Fructose 6-phosphate  (cytosol)
   Genes: SEEM5327_RS27195 or SEEM5327_RS26600 or SEEM5327_RS38005 or SEEM5327_RS41995

8. mannitol-1-phosphate 5-dehydrogenase, EC 1.1.1.17
   D-Mannitol 1-phosphate + NAD+ <=> D-Fructose 6-phosphate + H+ + NADH  (cytosol)
   Genes: SEEM5327_RS36760

9. sorbitol-6-phosphate dehydrogenase, EC 1.1.1.140
   NAD+ + D-Sorbitol 6-phosphate <=> D-Fructose 6-phosphate + H+ + NADH  (cytosol)
   Genes: SEEM5327_RS44460

10. Phosphomannomutase, EC 5.4.2.8
   D-Mannose 1-phosphate <=> D-Mannose 6-phosphate  (cytosol)
   Genes: SEEM5327_RS30470

11. Mannose-1-Phosphate Guanylyltransferase (GDP), EC 2.7.7.22
   GDP + H+ + D-Mannose 1-phosphate => GDP-alpha-D-mannose(2-) + phosphate  (cytosol)
   Genes: SEEM5327_RS41995 or SEEM5327_RS38005

12. GDP-D-Mannose Dehydratase, EC 4.2.1.47
   GDP-alpha-D-mannose(2-) => GDP-4-dehydro-6-deoxy-alpha-D-mannose(2-) + H2O  (cytosol)
   Genes: SEEM5327_RS38025

13. GDP-L-Fucose Synthase, EC 1.1.1.271
   GDP-4-dehydro-6-deoxy-alpha-D-mannose(2-) + H+ + NADPH => GDP-L-fucose(2-) + NADP+  (cytosol)
   Genes: SEEM5327_RS38020

14. Alpha-galactosidase (EC 3.2.1.22)
   H2O + mannotriose (beta-1,4) <=> D-Galactose + Melibiose  (cytosol)
   Genes: SEEM5327_RS33455

15. L-rhamnose isomerase, EC 5.3.1.14
   L-Rhamnose <=> L-Rhamnulose  (cytosol)
   Genes: SEEM5327_RS27070

16. rhamnulokinase, EC 2.7.1.5
   ATP + L-Rhamnulose => ADP + H+ + L-Rhamnulose 1-phosphate  (cytosol)
   Genes: SEEM5327_RS27075

17. D-Sorbitol Dehydrogenase (D-Fructose Producing), EC 1.1.1.14, 1.1.1.15
   NAD+ + D-glucitol => D-Fructose + H+ + NADH  (cytosol)

18. Hexokinase (D-Fructose:ATP), EC 2.7.1.1, 2.7.1.4
   ATP + D-Fructose => ADP + D-Fructose 6-phosphate + H+  (cytosol)
   Genes: SEEM5327_RS27175

19. xylose isomerase, EC 5.3.1.5
   D-glucose <=> D-Fructose  (cytosol)
   Genes: SEEM5327_RS36880

Genes: SEEM5327_RS41370, SEEM5327_RS41820, SEEM5327_RS41815, SEEM5327_RS41830, SEEM5327_RS38020, SEEM5327_RS38025, SEEM5327_RS27175, SEEM5327_RS36760, SEEM5327_RS41995, SEEM5327_RS38005, SEEM5327_RS27195, SEEM5327_RS26600, SEEM5327_RS33455, SEEM5327_RS30470, SEEM5327_RS27070, SEEM5327_RS27075, SEEM5327_RS27065, SEEM5327_RS44460, SEEM5327_RS36880